KG10 (YunliEricHsieh/IMIC): superpathway of chorismate metabolism
Organism: an organism or community that the file does not name
3 reactions and 3 genes.
The model file names no subsystems; reactions are grouped by the subsystem or pathway that their identifiers have in BiGG, VMH, KEGG or MetaCyc, so a group may be only a fragment of its pathway.

reaction | equation | compartment | EC | gene rule | PMID
rxn08333_c0: 1,4-dihydroxy-2-naphthoate octaprenyltransferase | 1-4-Dihydroxy-2-naphthoate + Farnesylfarnesylgeraniol => CO2 + PPi + 2-Demethylmenaquinol 8 | cytosol | 2.5.1.74 | gene-HLX51_06635 | -
rxn08130_c0: S-adenosylmethione:2-demthylmenaquinole methyltransferase (menaquinone 8) | S-Adenosyl-L-methionine + 2-Demethylmenaquinol 8 <=> S-Adenosyl-homocysteine + H+ + Menaquinol 8 | cytosol | 2.1.1.163 | gene-HLX51_11375 | -
rxn00299_c0: GTP 7,8-8,9-dihydrolase | H2O + GTP => Formate + H+ + 7,8-Dihydroneopterin 3'-triphosphate | cytosol | 3.5.4.16 | gene-HLX51_03580 | -